Murein Biosynthesis in an organism or community that the file does not name
Subsystem of iCV675 (Cecilio8422/iHol_GSMM), a genome-scale metabolic model of an organism or community that the file does not name. It holds 15 reactions and 9 genes.

reaction | equation | compartment | EC | gene rule | PMID
MPTG: murein polymerizing transglycosylase | 2 Undecaprenyl-diphospho-N-acetylmuramoyl-(N-acetylglucosamine)-L-ala-D-glu-meso-2,6-diaminopimeloyl-D-ala-D-ala [boundary] → 2 H+ [boundary] + two linked disacharide pentapeptide murein units (uncrosslinked, middle of chain) [d] + 2 Undecaprenyl diphosphate [boundary] | several | - | (RBRH_00133 or RBRH_02330 or RBRH_02668) and RBRH_03318 | -
MDDCP3pp: murein D,D-carboxypeptidase (murein5p5p) (periplasm) | H2O + two linked disacharide pentapeptide murein units (uncrosslinked, middle of chain) → D-Alanine + two linked disacharide pentapeptide and tetrapeptide murein units (uncrosslinked, middle of chain) | d | 3.4.16.4 | RBRH_02218 or RBRH_01303 | -
MDDCP4pp: murein D,D-carboxypeptidase (murein5p4p) (periplasm) | H2O + two linked disacharide pentapeptide and tetrapeptide murein units (uncrosslinked, middle of chain) → D-Alanine + two linked disacharide tetrapeptide murein units (uncrosslinked, middle of chain) | d | 3.4.16.4 | RBRH_02218 or RBRH_01303 | -
MLDCP1Bpp: murein L,D-carboxypeptidase (murein4p4p) (periplasm) | H2O + two linked disacharide tetrapeptide murein units (uncrosslinked, middle of chain) → D-Alanine + two linked disacharide tetrapeptide and tripeptide murein units (uncrosslinked, middle of chain) | d | 3.4.17.13 | - | -
MLDCP2Bpp: murein L,D-carboxypeptidase (murein4p3p) (periplasm) | H2O + two linked disacharide tetrapeptide and tripeptide murein units (uncrosslinked, middle of chain) → D-Alanine + two linked disacharide tripeptide murein units (uncrosslinked, middle of chain) | d | 3.4.17.13 | - | -
MLDCP2App: murein L,D-carboxypeptidase (murein5p5p) (periplasm) | H2O + two linked disacharide pentapeptide murein units (uncrosslinked, middle of chain) → D-Alanyl-D-alanine + two linked disacharide pentapeptide and tripeptide murein units (uncrosslinked, middle of chain) | d | 3.4.17.13 | - | -
MDDCP5pp: murein D,D-carboxypeptidase (murein5p3p) (periplasm) | H2O + two linked disacharide pentapeptide and tripeptide murein units (uncrosslinked, middle of chain) → D-Alanine + two linked disacharide tetrapeptide and tripeptide murein units (uncrosslinked, middle of chain) | d | 3.4.16.4 | RBRH_02218 or RBRH_01303 | -
MCTP1App: murein crosslinking transpeptidase 1A:(A2pm->D-ala) (periplasm) | two linked disacharide pentapeptide murein units (uncrosslinked, middle of chain) → D-Alanine + two disacharide linked murein units, pentapeptide crosslinked tetrapeptide (A2pm->D-ala) (middle of chain) | d | - | RBRH_03090 or RBRH_03262 or RBRH_02244 or RBRH_00133 or RBRH_02330 or RBRH_02668 | -
MDDCP1pp: murein D,D-carboxypeptidase (murein5px4p) (periplasm) | H2O + two disacharide linked murein units, pentapeptide crosslinked tetrapeptide (A2pm->D-ala) (middle of chain) → D-Alanine + two disacharide linked murein units, tetrapeptide corsslinked tetrapeptide (A2pm->D-ala) (middle of chain) | d | 3.4.16.4 | RBRH_02218 or RBRH_01303 | -
MLDCP1App: murein L,D-carboxypeptidase (murein5px4p) (periplasm) | H2O + two disacharide linked murein units, pentapeptide crosslinked tetrapeptide (A2pm->D-ala) (middle of chain) → D-Alanyl-D-alanine + two disacharide linked murein units, tripeptide crosslinked tetrapeptide (A2pm->D-ala) (middle of chain) | d | 3.4.17.13 | - | -
MCTP1Bpp: murein crosslinking transpeptidase 1B:(A2pm->A2pm) (periplasm) | two linked disacharide pentapeptide murein units (uncrosslinked, middle of chain) → D-Alanyl-D-alanine + two disacharide linked murein units, pentapeptide corsslinked tripeptide (A2pm->A2pm) (middle of chain) | d | - | RBRH_00133 or RBRH_02330 or RBRH_02668 | -
MLDCP3App: murein L,D-carboxypeptidase (murein5px3p) (periplasm) | H2O + two disacharide linked murein units, pentapeptide corsslinked tripeptide (A2pm->A2pm) (middle of chain) → D-Alanyl-D-alanine + two disacharide linked murein units, tripeptide crosslinked tripeptide (A2pm->A2pm) (middle of chain) | d | 3.4.17.13 | - | -
MPTG2: murein polymerizing transglycosylase 2 (three linked units) | two linked disacharide pentapeptide murein units (uncrosslinked, middle of chain) [d] + Undecaprenyl-diphospho-N-acetylmuramoyl-(N-acetylglucosamine)-L-ala-D-glu-meso-2,6-diaminopimeloyl-D-ala-D-ala [boundary] → H+ [boundary] + three linked disacharide pentapeptide murein units (uncrosslinked, middle of chain) [d] + Undecaprenyl diphosphate [boundary] | several | - | (RBRH_00133 or RBRH_02330 or RBRH_02668) and RBRH_03318 | -
MCTP2App: murein crosslinking transpeptidase 1A:(A2pm->D-ala) (periplasm) | three linked disacharide pentapeptide murein units (uncrosslinked, middle of chain) → 2 D-Alanine + three disacharide linked murein units (pentapeptide crosslinked tetrapeptide (A2pm->D-ala) tetrapeptide corsslinked tetrapeptide (A2pm->D-ala)) (middle of chain) | d | - | RBRH_03090 or RBRH_03262 or RBRH_02244 or RBRH_00133 or RBRH_02330 or RBRH_02668 | -
MDDCP2pp: murein D,D-carboxypeptidase (murein5px4px4p) (periplasm) | H2O + three disacharide linked murein units (pentapeptide crosslinked tetrapeptide (A2pm->D-ala) tetrapeptide corsslinked tetrapeptide (A2pm->D-ala)) (middle of chain) → D-Alanine + three disacharide linked murein units (tetrapeptide crosslinked tetrapeptide (A2pm->D-ala) & tetrapeptide corsslinked tetrapeptide (A2pm->D-ala)) (middle of chain) | d | 3.4.16.4 | RBRH_02218 or RBRH_01303 | -